Bifidobacterium dentium ATCC 27678 (cgj-tang/MAMBO_MCMC_run): Starch and sucrose metabolism
Organism: Bifidobacterium dentium ATCC 27678
12 reactions and 20 genes.
The model file names no subsystems; reactions are grouped by the subsystem or pathway that their identifiers have in BiGG, VMH, KEGG or MetaCyc, so a group may be only a fragment of its pathway.

reaction | equation | compartment | EC | gene rule | PMID
AMY1e: alpha-amylase, extracellular (strch1 -> strch2) | 8 H2O + starch, structure 1 (1,6-{7[1,4-Glc], 4[1,4-Glc]}) -> 8 D-glucose + starch, structure 2 (1,6-{2[1,4-Glc], [1,4-Glc]}) | extracellular | 3.2.1.1 | - | -
O16G2e: oligo-1,6-glucosidase (strch2 ->strch3), extracellular | H2O + starch, structure 2 (1,6-{2[1,4-Glc], [1,4-Glc]}) -> D-glucose + Maltose | extracellular | 3.2.1.10 | - | -
AMYLOPECTe: Amylopectin hydrolysis | Amylopectin, 900 repeat units + 299 H2O -> 300 maltotriose | extracellular | - | - | -
BGLA: 1,4-beta-D-Glucan glucohydrolase | cellobiose + H2O -> 2 D-glucose | cytosol | 3.2.1.21 | 6666666.58910.peg.884 [g121] or 6666666.58910.peg.1303 [g122] or 6666666.58910.peg.747 [g123] or 6666666.58910.peg.1261 [g124] or 6666666.58910.peg.527 [g125] or 6666666.58910.peg.752 [g126] or 6666666.58910.peg.609 [g127] or 6666666.58910.peg.814 [g128] or 6666666.58910.peg.229 [g129] or 6666666.58910.peg.1322 [g130] or 6666666.58910.peg.512 [g131] or 6666666.58910.peg.1262 [g132] or 6666666.58910.peg.515 [g133] or 6666666.58910.peg.885 [g134] | -
MADGBG: beta-glucosidase (methyl-alpha-D-glucoside) | H2O + alpha-Methyl-D-glucoside <-> D-glucose + methanol | cytosol | 3.2.1.21 | 6666666.58910.peg.884 [g121] or 6666666.58910.peg.1303 [g122] or 6666666.58910.peg.747 [g123] or 6666666.58910.peg.1261 [g124] or 6666666.58910.peg.527 [g125] or 6666666.58910.peg.752 [g126] or 6666666.58910.peg.609 [g127] or 6666666.58910.peg.814 [g128] or 6666666.58910.peg.229 [g129] or 6666666.58910.peg.1322 [g130] or 6666666.58910.peg.512 [g131] or 6666666.58910.peg.1262 [g132] or 6666666.58910.peg.515 [g133] or 6666666.58910.peg.885 [g134] | -
MBDGBG: beta-glucosidase | H2O + beta-Methylglucoside <-> D-glucose + methanol | cytosol | 3.2.1.21 | 6666666.58910.peg.884 [g121] or 6666666.58910.peg.1303 [g122] or 6666666.58910.peg.747 [g123] or 6666666.58910.peg.1261 [g124] or 6666666.58910.peg.527 [g125] or 6666666.58910.peg.752 [g126] or 6666666.58910.peg.609 [g127] or 6666666.58910.peg.814 [g128] or 6666666.58910.peg.229 [g129] or 6666666.58910.peg.1322 [g130] or 6666666.58910.peg.512 [g131] or 6666666.58910.peg.1262 [g132] or 6666666.58910.peg.515 [g133] or 6666666.58910.peg.885 [g134] | -
BGLAr: 1,4-beta-D-Glucan glucohydrolase, reversible | cellobiose + H2O <-> 2 beta D-glucose | cytosol | 3.2.1.21 | 6666666.58910.peg.884 [g121] or 6666666.58910.peg.1303 [g122] or 6666666.58910.peg.747 [g123] or 6666666.58910.peg.1261 [g124] or 6666666.58910.peg.527 [g125] or 6666666.58910.peg.752 [g126] or 6666666.58910.peg.609 [g127] or 6666666.58910.peg.814 [g128] or 6666666.58910.peg.229 [g129] or 6666666.58910.peg.1322 [g130] or 6666666.58910.peg.512 [g131] or 6666666.58910.peg.1262 [g132] or 6666666.58910.peg.515 [g133] or 6666666.58910.peg.885 [g134] or 6666666.58910.peg.1308 [g135] | -
DEXTRINASE: Maltodextrin glucosidase (dextrin) | Dextrin + 5 H2O -> 6 D-glucose | cytosol | 3.2.1.20 | 6666666.58910.peg.917 [g166] | -
GLCP3: Glycogen phosphorylase | Glycogen + H+ + phosphate <-> D-Glucose 1-phosphate + glycogen(n-1) | cytosol | 2.4.1.1 | 6666666.58910.peg.700 [g236] | -
ISOMALT: Isomaltose 6-alpha-D-glucanohydrolase | H2O + Isomaltose, Brachiose -> 2 D-glucose | cytosol | 3.2.1.10 | 6666666.58910.peg.917 [g166] | -
MALT: alpha-glucosidase | H2O + Maltose -> 2 D-glucose | cytosol | 3.2.1.20 | 6666666.58910.peg.917 [g166] or 6666666.58910.peg.117 [g316] or 6666666.58910.peg.763 [g317] or 6666666.58910.peg.783 [g318] | -
MALT6PH: maltose-6-phosphate hydrolase | H2O + Maltose 6-phosphate -> D-Glucose 6-phosphate + D-glucose | cytosol | 3.2.1.122 | - | -

Genes: 6666666.58910.peg.884, 6666666.58910.peg.1303, 6666666.58910.peg.747, 6666666.58910.peg.1261, 6666666.58910.peg.527, 6666666.58910.peg.752, 6666666.58910.peg.609, 6666666.58910.peg.814, 6666666.58910.peg.229, 6666666.58910.peg.1322, 6666666.58910.peg.512, 6666666.58910.peg.1262, 6666666.58910.peg.515, 6666666.58910.peg.885, 6666666.58910.peg.1308, 6666666.58910.peg.917, 6666666.58910.peg.700, 6666666.58910.peg.117, 6666666.58910.peg.763, 6666666.58910.peg.783